Model Exported from COBRA Toolbox (faepimnipa/GEMs_bacteria), a genome-scale metabolic model of an organism or community that the file does not name: subsystems with one or two reactions

Sulfur Metabolism; Symbiosis
1. r_0138, EC 2.8.1.7
   L-Cysteine → sulfur atom + L-Alanine  (cytosol)
   Genes: COBRAProtein764
2. r_0004
   4 sulfur atom + 4 Fe2+ → Iron sulfur cluster  (cytosol)
   Genes: COBRAProtein702

Alanine, Aspartate and Glutamate metabolism; Pyrimidine Metabolism
1. r_0050
   nitrogen [extracellular space] ⇌ nitrogen [cytosol]
   Genes: none (spontaneous)
2. r_0052, EC 4.2.1.17
   (S)-3-Hydroxybutanoyl-CoA ⇌ H2O + Crotonoyl-CoA  (cytosol)
   Genes: COBRAProtein719 or COBRAProtein614 or COBRAProtein718 or COBRAProtein613

Valine, Leucine and Isoleucine Degradation
1. r_0055, EC 2.7.1.156
   ATP + Adenosyl cobinamide → H+ + ADP + Adenosyl cobinamide phosphate  (cytosol)
   Genes: COBRAProtein34
2. r_0056, EC 2.7.1.40
   ADP + Phosphoenolpyruvate → ATP + Pyruvate  (cytosol)
   Genes: COBRAProtein468

Nitrogen Metabolism; Symbiosis
1. r_0270, EC 1.18.6.1
   16 ATP + 16 H2O + 8 ferredoxin (reduced) 2[4Fe-4S] + nitrogen → 8 H+ + 16 orthophosphate + 16 ADP + 8 ferredoxin (oxidized) 2[4Fe-4S] + 2 fixedNH3 + H2  (cytosol)
   Genes: COBRAProtein623 and COBRAProtein619 and COBRAProtein620 and COBRAProtein823 and COBRAProtein824 and COBRAProtein825 and COBRAProtein826 and COBRAProtein827 and COBRAProtein828 and COBRAProtein618 and COBRAProtein621 and COBRAProtein622

Arginine and proline metabolism
1. r_0288, EC 3.5.3.1
   H2O + L-Arginine → Ornithine + Urea  (cytosol)
   Genes: COBRAProtein505

Symbiosis
1. r_0507
   ATP + Iron sulfur cluster + orthophosphate + Nicotinate + Pyridoxine + Adenosylcobalamin + Magnesium + Homocitrate + MoO4 + HemeO + Thiamine + Oxidized glutathione + Zn2+ → Symbiotic_Cofactors  (cytosol)
   Genes: none (spontaneous)
2. BIOMASS_0508
   0.816736 Hexadecanoate (n-C16:0) [cytosol] + 0.816736 Uracil [cytosol] + 0.816736 L-Aspartate [cytosol] + 0.816736 L-Isoleucine [cytosol] + 0.816736 L-Alanine [cytosol] + 0.816736 Adenine [cytosol] + 0.816736 L-Arginine [cytosol] + 0.816736 L-Valine [cytosol] + 0.816736 Glycogen C6H10O5 [cytosol] + 0.816736 fixedNH3 [cytosol] + 0.00816736 Symbiotic_Cofactors [cytosol] + 0.816736 poly-b-hydroxybutyrate [cytosol] ⇌ 0.816736 L-Alanine [extracellular space] + 0.816736 L-Aspartate [extracellular space] + 0.816736 fixedNH3 [extracellular space] + 0.816736 glycogen n-1 [cytosol] + Symbiotic product [cytosol]

PHB synthesis; Butanoate metabolism; Glyoxylate and dicarboxylate metabolism
1. r_0515, EC 1.1.1.36
   H+ + Acetoacetyl-CoA + NADPH ⇌ NADP+ + (R)-3-Hydroxybutanoyl-CoA  (cytosol)
   Genes: COBRAProtein919

PHB synthesis; Butanoate metabolism
1. r_0516, EC 3.1.1.22
   H2O + (R)-3-((R)-3-Hydroxybutanoyloxy)butanoate ⇌ H+ + 2 (R)-3-Hydroxybutanoate  (cytosol)

PHB synthesis; Valine, leucine and isoleucine degradation; Butanoate metabolism
1. r_0517, EC 6.2.1.16
   ATP + H+ + CoA + Acetoacetate → pyrophosphate + Acetoacetyl-CoA + AMP  (cytosol)
   Genes: COBRAProtein60
2. r_0519, EC 2.8.3.5
   Succinyl-CoA + Acetoacetate ⇌ Acetoacetyl-CoA + Succinate  (cytosol)

Glycogen synthesis
1. r_0522, EC 2.4.1.1
   H+ + orthophosphate + Glycogen C6H10O5 ⇌ D-Glucose 1-phosphate + glycogen n-1  (cytosol)
   Genes: COBRAProtein118 or COBRAProtein119

Arginine biosynthesis; Alanine, aspartate and glutamate metabolism
1. r_0525, EC 1.4.1.2, 1.4.1.3
   H2O + L-Glutamate + NAD+ ⇌ 2 H+ + Ammonia + NADH + 2-Oxoglutarate  (cytosol)
   Genes: COBRAProtein921
2. r_0526, EC 1.4.1.4, 1.4.1.3
   H2O + L-Glutamate + NADP+ ⇌ 2 H+ + Ammonia + NADPH + 2-Oxoglutarate  (cytosol)
   Genes: COBRAProtein922

Butanoate metabolism
1. r_0608, EC 1.1.1.157
   (S)-3-Hydroxybutanoyl-CoA + NADP+ ⇌ H+ + Acetoacetyl-CoA + NADPH  (cytosol)
   Genes: COBRAProtein439
2. r_0609, EC 1.1.1.-
   NAD+ + 2-Propanol ⇌ H+ + NADH + Acetone  (cytosol)
   Genes: COBRAProtein929 or COBRAProtein930 or COBRAProtein931 or COBRAProtein932 or COBRAProtein933 or COBRAProtein934 or COBRAProtein935

Galactose metabolism
1. r_0746, EC 5.4.99.9
   UDP-alpha-D-galactose ⇌ UDP-alpha-D-galactofuranose  (cytosol)
   Genes: COBRAProtein56
2. r_0753, EC 4.1.2.21
   2-Dehydro-3-deoxy-6-phospho-D-galactonate ⇌ Glyceraldehyde 3-phosphate + Pyruvate  (cytosol)
   Genes: COBRAProtein79

Ubiquinone and other terpenoid-quinone biosynthesis
1. r_0756, EC 2.5.1.39
   5'-Phosphoguanylyl(3'->5')guanosine + 4-Hydroxybenzoate ⇌ pyrophosphate + 4-Hydroxy-3-polyprenylbenzoate  (cytosol)
   Genes: COBRAProtein96
2. r_0830, EC 2.1.1.222
   S-Adenosyl-L-methionine + 2-Polyprenyl-6-hydroxyphenol ⇌ S-Adenosyl-L-homocysteine + 2-Polyprenyl-6-methoxyphenol  (cytosol)
   Genes: COBRAProtein436

Nucleic Acid Processing
1. r_0757, EC 2.7.7.87
   ATP + H+ + Carbonic acid + L-Threonine → pyrophosphate + H2O + L-Threonylcarbamoyladenylate  (cytosol)
   Genes: COBRAProtein97

Amine and Polyamine Degradation
1. r_0758, EC 3.1.6.6
   H2O + Choline sulfate ⇌ Sulfate + Choline  (cytosol)
   Genes: COBRAProtein127

superoxide radicals degradation
1. r_0760, EC 1.15.1.1
   2 H+ + 2 Superoxide ⇌ O2 + Hydrogen peroxide  (cytosol)
   Genes: COBRAProtein131

Lipoic acid metabolism
1. r_0777, EC 2.8.1.8
   8 H+ + 2 S-Adenosyl-L-methionine + [Protein]-N6-(octanoyl)-L-lysine + [Fe-S] cluster scaffold protein carrying a [4Fe-4S]2+ cluster + 2 Reduced [2Fe-2S] ferredoxin ⇌ 4 Fe2+ + 2 L-Methionine + 2 sulfide + 2 5-Deoxyadenosine + [Protein]-N6-[(R)-dihydrolipoyl]-L-lysine + [Fe-S] cluster scaffold protein + 2 Oxidized [2Fe-2S] ferredoxin  (cytosol)
   Genes: COBRAProtein250

Ascorbate and aldarate metabolism
1. r_0779, EC 4.2.1.41
   5-Dehydro-4-deoxy-D-glucarate ⇌ H2O + CO2 + 2,5-Dioxopentanoate  (cytosol)
   Genes: COBRAProtein137 or COBRAProtein138 or COBRAProtein139 or COBRAProtein140 or COBRAProtein141 or COBRAProtein257

Glycerolipid metabolism
1. r_0793, EC 2.7.1.107
   ATP + 7-Aminomethyl-7-carbaguanine → ADP + Phosphatidate  (cytosol)
   Genes: COBRAProtein336
2. r_0811, EC 2.7.1.30
   ATP + Glycerol → ADP + sn-Glycerol 3-phosphate  (cytosol)
   Genes: COBRAProtein388

Aminobenzoate degradation
1. r_0798, EC 1.6.5.2
   H+ + NADPH + Quinone → NADP+ + Hydroquinone  (cytosol)
   Genes: COBRAProtein352

Zeatin biosynthesis
1. r_0800, EC 2.5.1.75
   Dimethylallyl diphosphate + tRNA adenine ⇌ pyrophosphate + tRNA containing 6-isopentenyladenosine  (cytosol)
   Genes: COBRAProtein358

Streptomycin biosynthesis
1. r_0816, EC 5.1.3.13
   dTDP-4-oxo-6-deoxy-D-glucose ⇌ dTDP-4-dehydro-beta-L-rhamnose  (cytosol)
   Genes: COBRAProtein399 or COBRAProtein400

Starch and sucrose metabolism
1. r_0826, EC 3.1.3.12
   H2O + alpha,alpha'-Trehalose 6-phosphate ⇌ orthophosphate + alpha,alpha-Trehalose  (cytosol)
   Genes: COBRAProtein431
2. r_0834, EC 2.4.1.18
   Amylose ⇌ Starch  (cytosol)
   Genes: COBRAProtein474

Propanoate metabolism
1. r_0858, EC 4.2.3.3
   Dihydroxyacetone phosphate ⇌ orthophosphate + Methylglyoxal  (cytosol)
   Genes: COBRAProtein581

Sesquiterpenoid and triterpenoid biosynthesis
1. r_0872, EC 2.5.1.21, 2.5.1.103
   2 Farnesyl diphosphate ⇌ pyrophosphate + Presqualene diphosphate  (cytosol)
   Genes: COBRAProtein630 or COBRAProtein631
2. r_0874, EC 5.4.99.17
   Squalene ⇌ Diploptene  (cytosol)
   Genes: COBRAProtein633

Phosphonate and phosphinate metabolism
1. r_0894, EC 3.6.1.63
   H2O + alpha-D-Ribose 1-methylphosphonate 5-triphosphate ⇌ pyrophosphate + alpha-D-Ribose 1-methylphosphonate 5-phosphate  (cytosol)
   Genes: COBRAProtein681

Pentose phosphate pathway
1. r_0951, EC 3.1.1.17
   H2O + D-Glucono-1,5-lactone ⇌ H+ + D-Gluconate  (cytosol)

spontaneous
1. r_0953
   Hydroxymethylbilane ⇌ Uroporphyrinogen I  (cytosol)

Biomass
1. r_0959
   0.17052 L-Glutamine + 0.343392 L-Glutamate + 0.1892 Uracil + 0.34104 L-Serine + 0.231672 L-Phenylalanine + 0.134652 L-Tyrosine + 0.3586 Cytosine + 0.312228 L-Aspartate + 0.322224 L-Isoleucine + 0.081144 L-Tryptophan + 0.143472 L-Methionine + 0.30282 L-Threonine + 0.497448 Glycine + 0.054684 L-Cysteine + 0.3586 Guanine + 0.01 Putrescine + 0.3586 RNA + 0.124068 L-Histidine + 0.706188 L-Alanine + 0.2614 Adenine + 0.18816 L-Lysine + 0.155232 L-Asparagine + 0.0722 Thymine + 0.431004 L-Arginine + 0.445704 L-Valine + 0.599172 L-Leucine + 0.05 Glycogen C6H10O5 + 0.295764 L-Proline + 0.39 Phosphatidylethanolamine + 4.86 poly-b-hydroxybutyrate → Biomass  (cytosol)